A KEGG organism pathway
Organism: Planococcus sp. MB-3u-03 (Prokaryotes > Bacteria > Bacilli > Planococcus)
Genes are placed on KEGG's reference pathway by orthology. The organism may not use every step.

Reaction sequence 1 (genes listed for only part of it)
Step 1: L-Leucine <=> 4-Methyl-2-oxopentanoate. L-Leucine + 2-Oxoglutarate <=> 4-Methyl-2-oxopentanoate + L-Glutamate (R01090, EC 2.6.1.42). Catalysed by branched-chain amino acid aminotransferase: CW734_01800, CW734_17610.
Step 2: 4-Methyl-2-oxopentanoate + Enzyme N6-(lipoyl)lysine => [Dihydrolipoyllysine-residue (2-methylpropanoyl)transferase] S-(3-methylbutanoyl)dihydrolipoyllysine. 4-Methyl-2-oxopentanoate + Thiamin diphosphate <=> 3-Methyl-1-hydroxybutyl-ThPP + CO2 (R07601, EC 1.2.4.4). Catalysed by 2-oxoisovalerate dehydrogenase E1 component subunit alpha: CW734_09305; 2-oxoisovalerate dehydrogenase E1 component subunit beta: CW734_09310. Then: 3-Methyl-1-hydroxybutyl-ThPP + Enzyme N6-(lipoyl)lysine <=> [Dihydrolipoyllysine-residue (2-methylpropanoyl)transferase] S-(3-methylbutanoyl)dihydrolipoyllysine + Thiamin diphosphate (R07602, EC 1.2.4.4). Catalysed by 2-oxoisovalerate dehydrogenase E1 component subunit alpha: CW734_09305; 2-oxoisovalerate dehydrogenase E1 component subunit beta: CW734_09310.
Step 3: [Dihydrolipoyllysine-residue (2-methylpropanoyl)transferase] S-(3-methylbutanoyl)dihydrolipoyllysine => 3-Methylbutanoyl-CoA + Enzyme N6-(dihydrolipoyl)lysine. Reaction R04097. No gene is listed for this step.
Step 4: Enzyme N6-(dihydrolipoyl)lysine => Enzyme N6-(lipoyl)lysine. Enzyme N6-(dihydrolipoyl)lysine + NAD+ <=> Enzyme N6-(lipoyl)lysine + NADH + H+ (R07618, EC 1.8.1.4). Catalysed by dihydrolipoyl dehydrogenase: lpdA (CW734_09300), lpdA (CW734_11885).
Step 5: From the product of step 3: 3-Methylbutanoyl-CoA => 3-Methylcrotonyl-CoA. 3-Methylbutanoyl-CoA + FAD <=> 3-Methylcrotonyl-CoA + FADH2 (R04095, EC 1.3.8.7). Catalysed by acyl-CoA dehydrogenase: CW734_03530, CW734_15210.
Step 6: 3-Methylcrotonyl-CoA => 3-Methylglutaconyl-CoA. Reaction R04138. No gene is listed for this step.
Step 7: 3-Methylglutaconyl-CoA <=> (S)-3-Hydroxy-3-methylglutaryl-CoA. Reaction R02085. No gene is listed for this step.
Step 8: (S)-3-Hydroxy-3-methylglutaryl-CoA => Acetoacetate. (S)-3-Hydroxy-3-methylglutaryl-CoA <=> Acetyl-CoA + Acetoacetate (R01360, EC 4.1.3.4). Catalysed by hydroxymethylglutaryl-CoA lyase: CW734_10940, CW734_17280.

Further reactions
3-Methyl-2-oxobutanoic acid + Thiamin diphosphate => 2-Methyl-1-hydroxypropyl-ThPP. 3-Methyl-2-oxobutanoic acid + Thiamin diphosphate <=> 2-Methyl-1-hydroxypropyl-ThPP + CO2 (R07599, EC 1.2.4.4). Catalysed by 2-oxoisovalerate dehydrogenase E1 component subunit alpha: CW734_09305; 2-oxoisovalerate dehydrogenase E1 component subunit beta: CW734_09310.
2-Methyl-1-hydroxypropyl-ThPP + Enzyme N6-(lipoyl)lysine <=> [Dihydrolipoyllysine-residue (2-methylpropanoyl)transferase] S-(2-methylpropanoyl)dihydrolipoyllysine + Thiamin diphosphate (R07600, EC 1.2.4.4). Catalysed by 2-oxoisovalerate dehydrogenase E1 component subunit alpha: CW734_09305; 2-oxoisovalerate dehydrogenase E1 component subunit beta: CW734_09310.
(S)-3-Methyl-2-oxopentanoic acid + Thiamin diphosphate => 2-Methyl-1-hydroxybutyl-ThPP. (S)-3-Methyl-2-oxopentanoic acid + Thiamin diphosphate <=> 2-Methyl-1-hydroxybutyl-ThPP + CO2 (R07603, EC 1.2.4.4). Catalysed by 2-oxoisovalerate dehydrogenase E1 component subunit alpha: CW734_09305; 2-oxoisovalerate dehydrogenase E1 component subunit beta: CW734_09310.
Enzyme N6-(lipoyl)lysine + 2-Methyl-1-hydroxybutyl-ThPP => [Dihydrolipoyllysine-residue (2-methylpropanoyl)transferase] S-(2-methylbutanoyl)dihydrolipoyllysine + Thiamin diphosphate. 2-Methyl-1-hydroxybutyl-ThPP + Enzyme N6-(lipoyl)lysine <=> [Dihydrolipoyllysine-residue (2-methylpropanoyl)transferase] S-(2-methylbutanoyl)dihydrolipoyllysine + Thiamin diphosphate (R07604, EC 1.2.4.4). Catalysed by 2-oxoisovalerate dehydrogenase E1 component subunit alpha: CW734_09305; 2-oxoisovalerate dehydrogenase E1 component subunit beta: CW734_09310.
(S)-2-Methylbutanoyl-CoA => 2-Methylbut-2-enoyl-CoA. (S)-2-Methylbutanoyl-CoA + Acceptor <=> 2-Methylbut-2-enoyl-CoA + Reduced acceptor (R03172, EC 1.3.8.1, 1.3.8.7). Catalysed by butyryl-CoA dehydrogenase: CW734_14380; acyl-CoA dehydrogenase: CW734_03530, CW734_15210.
2-Methylacetoacetyl-CoA => Propanoyl-CoA + Acetyl-CoA. Propanoyl-CoA + Acetyl-CoA <=> CoA + 2-Methylacetoacetyl-CoA (R00927, EC 2.3.1.16). Catalysed by acetyl-CoA acyltransferase: CW734_03520.
Acetyl-CoA <=> Acetoacetyl-CoA. 2 Acetyl-CoA <=> CoA + Acetoacetyl-CoA (R00238, EC 2.3.1.16, 2.3.1.9). Catalysed by acetyl-CoA C-acetyltransferase: CW734_10935, CW734_14395; acetyl-CoA acyltransferase: CW734_03520.
2-Methylpropanoyl-CoA => 2-Methylprop-2-enoyl-CoA. 2-Methylpropanoyl-CoA + Acceptor <=> 2-Methylprop-2-enoyl-CoA + Reduced acceptor (R02661, EC 1.3.8.1, 1.3.8.7). Catalysed by butyryl-CoA dehydrogenase: CW734_14380; acyl-CoA dehydrogenase: CW734_03530, CW734_15210.
(S)-Methylmalonate semialdehyde => Methylmalonate. (S)-Methylmalonate semialdehyde + NAD+ + H2O <=> Methylmalonate + NADH + H+ (R03869, EC 1.2.1.3). Catalysed by aldehyde dehydrogenase (NAD+): CW734_04405, CW734_12100.
Acetoacetate <=> Acetoacetyl-CoA. Succinyl-CoA + Acetoacetate <=> Succinate + Acetoacetyl-CoA (R00410, EC 2.8.3.5). Catalysed by 3-oxoacid CoA-transferase subunit A: CW734_07665; 3-oxoacid CoA-transferase subunit B: CW734_07670.
L-Valine <=> 3-Methyl-2-oxobutanoic acid. L-Valine + 2-Oxoglutarate <=> 3-Methyl-2-oxobutanoic acid + L-Glutamate (R01214, EC 2.6.1.42). Catalysed by branched-chain amino acid aminotransferase: CW734_01800, CW734_17610.
2-Methyl-3-oxopropanoate => Propanoyl-CoA. 2-Methyl-3-oxopropanoate + CoA + NAD+ <=> Propanoyl-CoA + CO2 + NADH + H+ (R00922, EC 1.2.1.27). Catalysed by malonate-semialdehyde dehydrogenase (acetylating) / methylmalonate-semialdehyde dehydrogenase: mmsA (CW734_04415).
L-Isoleucine <=> (S)-3-Methyl-2-oxopentanoic acid. L-Isoleucine + 2-Oxoglutarate <=> (S)-3-Methyl-2-oxopentanoic acid + L-Glutamate (R02199, EC 2.6.1.42). Catalysed by branched-chain amino acid aminotransferase: CW734_01800, CW734_17610.

Compounds on the reference map, across all species
Acetyl-CoA; Thiamin diphosphate; Succinyl-CoA; Propanoyl-CoA; L-Leucine; 3-Methyl-2-oxobutanoic acid; Acetoacetate; L-Valine; 4-Methyl-2-oxopentanoate; Acetoacetyl-CoA; 2-Methyl-3-oxopropanoate; (S)-3-Hydroxy-3-methylglutaryl-CoA; L-Isoleucine; 2-Methylpropanoyl-CoA; (S)-3-Methyl-2-oxopentanoic acid; (S)-Methylmalonyl-CoA; (R)-3-Amino-2-methylpropanoate; (R)-Methylmalonyl-CoA; Methylmalonate; 3-Methylbutanoyl-CoA; 3-Methylcrotonyl-CoA; 3-Methylglutaconyl-CoA; L-3-Aminoisobutanoate; 2-Methylacetoacetyl-CoA; 2-Methylbut-2-enoyl-CoA; 2-Methylprop-2-enoyl-CoA; (2S,3S)-3-Hydroxy-2-methylbutanoyl-CoA; Branched chain fatty acid; 3-Hydroxyisovaleryl-CoA; (S)-3-Hydroxyisobutyryl-CoA; (S)-3-Hydroxyisobutyrate; (S)-Methylmalonate semialdehyde; Enzyme N6-(lipoyl)lysine; Enzyme N6-(dihydrolipoyl)lysine; 3-Methyl-1-hydroxybutyl-ThPP; [Dihydrolipoyllysine-residue (2-methylpropanoyl)transferase] S-(3-methylbutanoyl)dihydrolipoyllysine; 2-Methyl-1-hydroxypropyl-ThPP; [Dihydrolipoyllysine-residue (2-methylpropanoyl)transferase] S-(2-methylpropanoyl)dihydrolipoyllysine; 2-Methyl-1-hydroxybutyl-ThPP; [Dihydrolipoyllysine-residue (2-methylpropanoyl)transferase] S-(2-methylbutanoyl)dihydrolipoyllysine; (S)-2-Methylbutanoyl-CoA; 3-Hydroxyisovalerate

The pathway described above: Valine, leucine and isoleucine degradation - Planococcus sp. MB-3u-03
KEGG pathway plx00280
Class: Metabolism > Amino acid metabolism

Related pathways
Citrate cycle (TCA cycle); Pyrimidine metabolism; Valine, leucine and isoleucine biosynthesis; Propanoate metabolism; Terpenoid backbone biosynthesis
